One subsystem of Idiomarina loihiensis L2TR SEED model (ModelSEED/ProjectNotebooks), a genome-scale metabolic model of Idiomarina loihiensis L2TR: 8 reactions and 5 genes.

1. Palmitate:CoA ligase (AMP-forming), EC 6.2.1.3
   ATP + CoA + H+ + Palmitate → PPi + AMP + Palmitoyl-CoA  (cytosol)
   Genes: peg.150 or peg.1753

2. myristoyl-CoA:acetylCoA C-myristoyltransferase, EC 2.3.1.16
   Acetyl-CoA + Myristoyl-CoA ⇌ CoA + 3-Oxopalmitoyl-CoA  (cytosol)
   Genes: peg.1023 or peg.60 or peg.950

3. Hexanoyl-CoA:acetyl-CoA C-acyltransferase, EC 2.3.1.16
   Acetyl-CoA + Hexanoyl-CoA ⇌ CoA + 3-Oxooctanoyl-CoA  (cytosol)
   Genes: peg.1023 or peg.60 or peg.950

4. Acetyl-CoA:acetyl-CoA C-acetyltransferase, EC 2.3.1.9
   Acetyl-CoA + Butyryl-CoA ⇌ CoA + 3-Oxohexanoyl-CoA  (cytosol)
   Genes: peg.1023 or peg.60 or peg.950

5. Decanoyl-CoA:acetyl-CoA C-acyltransferase, EC 2.3.1.16
   Acetyl-CoA + Decanoyl-CoA ⇌ CoA + 3-Oxododecanoyl-CoA  (cytosol)
   Genes: peg.1023 or peg.60 or peg.950

6. Lauroyl-CoA:acetyl-CoA C-acyltransferase, EC 2.3.1.16
   Acetyl-CoA + Lauroyl-CoA ⇌ CoA + 3-Oxotetradecanoyl-CoA  (cytosol)
   Genes: peg.1023 or peg.60 or peg.950

7. Acetyl-CoA:acetyl-CoA C-acetyltransferase, EC 2.3.1.9
   2 Acetyl-CoA ⇌ CoA + Acetoacetyl-CoA  (cytosol)
   Genes: peg.1023 or peg.60 or peg.950

8. Octanoyl-CoA:acetyl-CoA C-acyltransferase, EC 2.3.1.16
   Acetyl-CoA + Octanoyl-CoA ⇌ CoA + 3-Oxodecanoyl-CoA  (cytosol)
   Genes: peg.1023 or peg.60 or peg.950

Genes: peg.150, peg.1753, peg.1023, peg.60, peg.950

Subsystem: n-Phenylalkanoic acid degradation